# Carbon metabolism - Brevundimonas sp. NIBR11
KEGG pathway bren01200
Organism: Brevundimonas sp. NIBR11 (Prokaryotes > Bacteria > Alphaproteobacteria > Brevundimonas)
Derived from the reference map by orthology, which does not show that the pathway is active here.
Only part of this genome's gene assignments is listed here.
Class: Pathway map

Glycolysis, core module involving three-carbon compounds (module M00002, complete in this genome)
Step 1: Glycerone phosphate <=> D-Glyceraldehyde 3-phosphate. D-Glyceraldehyde 3-phosphate <=> Glycerone phosphate (R01015, EC 5.3.1.1). Catalysed by triosephosphate isomerase (TIM): tpiA (KKHFBJBL_01406).
Step 2: D-Glyceraldehyde 3-phosphate <=> 3-Phospho-D-glyceroyl phosphate. D-Glyceraldehyde 3-phosphate + Orthophosphate + NAD+ <=> 3-Phospho-D-glyceroyl phosphate + NADH + H+ (R01061, EC 1.2.1.12). Catalysed by glyceraldehyde 3-phosphate dehydrogenase (phosphorylating): gap1 (KKHFBJBL_00495).
Step 3: 3-Phospho-D-glyceroyl phosphate <=> 3-Phospho-D-glycerate. ATP + 3-Phospho-D-glycerate <=> ADP + 3-Phospho-D-glyceroyl phosphate (R01512, EC 2.7.2.3). Catalysed by phosphoglycerate kinase: pgk (KKHFBJBL_00494).
Step 4: 3-Phospho-D-glycerate <=> 2-Phospho-D-glycerate. 2-Phospho-D-glycerate <=> 3-Phospho-D-glycerate (R01518, EC 5.4.2.11). Catalysed by 2,3-bisphosphoglycerate-dependent phosphoglycerate mutase: gpmA_2 (KKHFBJBL_02949).
Step 5: 2-Phospho-D-glycerate <=> Phosphoenolpyruvate. 2-Phospho-D-glycerate <=> Phosphoenolpyruvate + H2O (R00658, EC 4.2.1.11). Catalysed by enolase 1/2/3: eno (KKHFBJBL_01378).
Step 6: Phosphoenolpyruvate => Pyruvate. ATP + Pyruvate <=> ADP + Phosphoenolpyruvate (R00200, EC 2.7.1.40). Catalysed by pyruvate kinase: ttuE (KKHFBJBL_02220).

Pentose phosphate pathway, non-oxidative phase, fructose-6P => ribose-5P (module M00007, complete in this genome)
Step 1: D-Fructose 6-phosphate + D-Glyceraldehyde 3-phosphate <=> D-Erythrose 4-phosphate + D-Xylulose 5-phosphate (R01067, EC 2.2.1.1). Catalysed by transketolase: tktA (KKHFBJBL_00503).
Step 2: D-Erythrose 4-phosphate + D-Fructose 6-phosphate <=> Sedoheptulose 7-phosphate + D-Glyceraldehyde 3-phosphate. Sedoheptulose 7-phosphate + D-Glyceraldehyde 3-phosphate <=> D-Erythrose 4-phosphate + D-Fructose 6-phosphate (R08575, EC 2.2.1.2). Catalysed by transaldolase: tal (KKHFBJBL_03087).
Step 3: Sedoheptulose 7-phosphate + D-Glyceraldehyde 3-phosphate <=> D-Ribose 5-phosphate + D-Xylulose 5-phosphate (R01641, EC 2.2.1.1). Catalysed by transketolase: tktA.
Step 4: D-Xylulose 5-phosphate <=> D-Ribulose 5-phosphate. D-Ribulose 5-phosphate <=> D-Xylulose 5-phosphate (R01529, EC 5.1.3.1). Catalysed by ribulose-phosphate 3-epimerase: rpe (KKHFBJBL_02724).
Step 5: D-Ribulose 5-phosphate <=> D-Ribose 5-phosphate. D-Ribose 5-phosphate <=> D-Ribulose 5-phosphate (R01056, EC 5.3.1.6). Catalysed by ribose 5-phosphate isomerase A: rpiA (KKHFBJBL_01021).

Citrate cycle, second carbon oxidation, 2-oxoglutarate => oxaloacetate (module M00011, complete in this genome)
Step 1: 2-Oxoglutarate + Enzyme N6-(lipoyl)lysine => [Dihydrolipoyllysine-residue succinyltransferase] S-succinyldihydrolipoyllysine. 2-Oxoglutarate + Thiamin diphosphate <=> 3-Carboxy-1-hydroxypropyl-ThPP + CO2 (R00621, EC 1.2.4.2). Catalysed by 2-oxoglutarate dehydrogenase E1 component: sucA (KKHFBJBL_02779). Then: 3-Carboxy-1-hydroxypropyl-ThPP + Enzyme N6-(lipoyl)lysine <=> [Dihydrolipoyllysine-residue succinyltransferase] S-succinyldihydrolipoyllysine + Thiamin diphosphate (R03316, EC 1.2.4.2). Catalysed by 2-oxoglutarate dehydrogenase E1 component: sucA. Alternatively: 2-Oxoglutarate + Enzyme N6-(lipoyl)lysine <=> [Dihydrolipoyllysine-residue succinyltransferase] S-succinyldihydrolipoyllysine + CO2 (R01700, EC 1.2.4.2). Catalysed by 2-oxoglutarate dehydrogenase E1 component: sucA.
Step 2: [Dihydrolipoyllysine-residue succinyltransferase] S-succinyldihydrolipoyllysine => Succinyl-CoA + Enzyme N6-(dihydrolipoyl)lysine. Succinyl-CoA + Enzyme N6-(dihydrolipoyl)lysine <=> CoA + [Dihydrolipoyllysine-residue succinyltransferase] S-succinyldihydrolipoyllysine (R02570, EC 2.3.1.61). Catalysed by 2-oxoglutarate dehydrogenase E2 component (dihydrolipoamide succinyltransferase): KKHFBJBL_02778.
Step 3: Enzyme N6-(dihydrolipoyl)lysine => Enzyme N6-(lipoyl)lysine. Enzyme N6-(dihydrolipoyl)lysine + NAD+ <=> Enzyme N6-(lipoyl)lysine + NADH + H+ (R07618, EC 1.8.1.4). Catalysed by dihydrolipoyl dehydrogenase: lpdV (KKHFBJBL_02625).
Step 4: Succinyl-CoA <=> Succinate. ATP + Succinate + CoA <=> ADP + Orthophosphate + Succinyl-CoA (R00405, EC 6.2.1.5). Catalysed by succinyl-CoA synthetase alpha subunit: sucD (KKHFBJBL_02780); succinyl-CoA synthetase beta subunit: sucC (KKHFBJBL_02784).
Step 5: Succinate <=> Fumarate. Quinone + Succinate <=> Hydroquinone + Fumarate (R02164, EC 1.3.5.1). Catalysed by succinate dehydrogenase flavoprotein subunit: sdhA (KKHFBJBL_02986); succinate dehydrogenase iron-sulfur subunit: sdhB (KKHFBJBL_02985).
Step 6: Fumarate <=> (S)-Malate. (S)-Malate <=> Fumarate + H2O (R01082, EC 4.2.1.2). Catalysed by fumarate hydratase, class II: fumC (KKHFBJBL_01222).
Step 7: (S)-Malate <=> Oxaloacetate. (S)-Malate + NAD+ <=> Oxaloacetate + NADH + H+ (R00342, EC 1.1.1.37). Catalysed by malate dehydrogenase: mdh (KKHFBJBL_02992).

Entner-Doudoroff pathway, glucose-6P => glyceraldehyde-3P + pyruvate (module M00008, complete in this genome)
Step 1: beta-D-Glucose 6-phosphate => D-Glucono-1,5-lactone 6-phosphate. beta-D-Glucose 6-phosphate + NADP+ <=> D-Glucono-1,5-lactone 6-phosphate + NADPH + H+ (R02736, EC 1.1.1.363, 1.1.1.49). Catalysed by glucose-6-phosphate 1-dehydrogenase: zwf (KKHFBJBL_02326).
Step 2: D-Glucono-1,5-lactone 6-phosphate => 6-Phospho-D-gluconate. D-Glucono-1,5-lactone 6-phosphate + H2O <=> 6-Phospho-D-gluconate (R02035, EC 3.1.1.31). Catalysed by 6-phosphogluconolactonase: pgl (KKHFBJBL_02327).
Step 3: 6-Phospho-D-gluconate => 2-Dehydro-3-deoxy-6-phospho-D-gluconate. 6-Phospho-D-gluconate <=> 2-Dehydro-3-deoxy-6-phospho-D-gluconate + H2O (R02036, EC 4.2.1.12). Catalysed by phosphogluconate dehydratase: edd (KKHFBJBL_02328).
Step 4: 2-Dehydro-3-deoxy-6-phospho-D-gluconate <=> D-Glyceraldehyde 3-phosphate + Pyruvate (R05605, EC 4.1.2.14). Catalysed by 2-dehydro-3-deoxyphosphogluconate aldolase / (4S)-4-hydroxy-2-oxoglutarate aldolase: eda (KKHFBJBL_02444).

Glyoxylate cycle (module M00012, complete in this genome)
Step 1: Acetyl-CoA + Oxaloacetate <=> Citrate. Reaction R00351.
Step 2: Citrate => cis-Aconitate. Citrate <=> cis-Aconitate + H2O (R01325, EC 4.2.1.3). Catalysed by aconitate hydratase A / 2-methylisocitrate dehydratase: acnA (KKHFBJBL_00018).
Step 3: cis-Aconitate => Isocitrate. Isocitrate <=> cis-Aconitate + H2O (R01900, EC 4.2.1.3). Catalysed by aconitate hydratase A / 2-methylisocitrate dehydratase: acnA.
Step 4: Isocitrate => Glyoxylate. Isocitrate <=> Succinate + Glyoxylate (R00479, EC 4.1.3.1). Catalysed by isocitrate/methylisocitrate lyase: icl (KKHFBJBL_01520).
Step 5: Acetyl-CoA + Glyoxylate <=> (S)-Malate. (S)-Malate + CoA <=> Acetyl-CoA + H2O + Glyoxylate (R00472, EC 2.3.3.9). Catalysed by malate synthase: glcB (KKHFBJBL_02257).
Step 6: (S)-Malate <=> Oxaloacetate. Reaction R00342 (mdh), as in step 7 of module M00011.

Propanoyl-CoA metabolism, propanoyl-CoA => succinyl-CoA (module M00741, complete in this genome)
Step 1: Propanoyl-CoA => (S)-Methylmalonyl-CoA. ATP + Propanoyl-CoA + HCO3- <=> ADP + Orthophosphate + (S)-Methylmalonyl-CoA (R01859, EC 6.4.1.3). Catalysed by propionyl-CoA carboxylase alpha subunit: carB_2 (KKHFBJBL_00864); propionyl-CoA carboxylase beta subunit: pccB_2 (KKHFBJBL_01627).
Step 2: (S)-Methylmalonyl-CoA => (R)-Methylmalonyl-CoA. (R)-Methylmalonyl-CoA <=> (S)-Methylmalonyl-CoA (R02765, EC 5.1.99.1). Catalysed by methylmalonyl-CoA/ethylmalonyl-CoA epimerase: epi (KKHFBJBL_01648).
Step 3: (R)-Methylmalonyl-CoA <=> Succinyl-CoA (R00833, EC 5.4.99.2). Catalysed by methylmalonyl-CoA mutase: mutA (KKHFBJBL_00200), mutB (KKHFBJBL_00201).

Cysteine biosynthesis, serine => cysteine (module M00021, complete in this genome)
Step 1: L-Serine => O-Acetyl-L-serine. L-Serine + Acetyl-CoA <=> O-Acetyl-L-serine + CoA (R00586, EC 2.3.1.30). Catalysed by serine O-acetyltransferase: cysE (KKHFBJBL_00909).
Step 2: O-Acetyl-L-serine + Hydrogen sulfide => L-Cysteine. O-Acetyl-L-serine + Hydrogen sulfide <=> L-Cysteine + Acetate (R00897, EC 2.5.1.47). Catalysed by cysteine synthase: cysK1 (KKHFBJBL_00455), cysK (KKHFBJBL_02187).

Citrate cycle, first carbon oxidation, oxaloacetate => 2-oxoglutarate (module M00010, complete in this genome)
Step 1: Oxaloacetate + Acetyl-CoA <=> Citrate. Reaction R00351.
Step 2: Citrate => Isocitrate. Reaction R01325 (acnA), as in step 2 of module M00012. Then: Reaction R01900 (acnA), as in step 3 of module M00012. Alternatively: Citrate <=> Isocitrate (R01324, EC 4.2.1.3). Catalysed by aconitate hydratase A / 2-methylisocitrate dehydratase: acnA.
Step 3: Isocitrate => 2-Oxoglutarate. Isocitrate + NADP+ <=> Oxalosuccinate + NADPH + H+ (R01899, EC 1.1.1.42). Catalysed by isocitrate dehydrogenase: icd (KKHFBJBL_00415). Then: Oxalosuccinate <=> 2-Oxoglutarate + CO2 (R00268, EC 1.1.1.42). Catalysed by isocitrate dehydrogenase: icd. Alternatively: Isocitrate + NADP+ <=> 2-Oxoglutarate + CO2 + NADPH + H+ (R00267, EC 1.1.1.42). Catalysed by isocitrate dehydrogenase: icd.

CAM (Crassulacean acid metabolism), light (module M00169, complete in this genome)
Step 1: (S)-Malate <=> Pyruvate + CO2. (S)-Malate + NADP+ <=> Pyruvate + CO2 + NADPH + H+ (R00216, EC 1.1.1.40). Catalysed by malate dehydrogenase (oxaloacetate-decarboxylating)(NADP+): tme (KKHFBJBL_02701).
Step 2: Pyruvate => Phosphoenolpyruvate. ATP + Pyruvate + Orthophosphate <=> AMP + Phosphoenolpyruvate + Diphosphate (R00206, EC 2.7.9.1). Catalysed by pyruvate, orthophosphate dikinase: ppdK (KKHFBJBL_00537).

Reductive pentose phosphate cycle (Calvin cycle) (module M00165, partly present)
Step 1: CO2 + D-Ribulose 1,5-bisphosphate => 3-Phospho-D-glycerate. Reaction R00024.
Step 2: 3-Phospho-D-glycerate <=> 3-Phospho-D-glyceroyl phosphate. Reaction R01512 (pgk), as in step 3 of module M00002.
Step 3: 3-Phospho-D-glyceroyl phosphate <=> D-Glyceraldehyde 3-phosphate. Reaction R01061 (gap1), as in step 2 of module M00002.
Step 4: D-Glyceraldehyde 3-phosphate <=> Glycerone phosphate. Reaction R01015 (tpiA), as in step 1 of module M00002.
Step 5: D-Glyceraldehyde 3-phosphate + Glycerone phosphate <=> D-Fructose 1,6-bisphosphate. D-Fructose 1,6-bisphosphate <=> Glycerone phosphate + D-Glyceraldehyde 3-phosphate (R01068, EC 4.1.2.13). Catalysed by fructose-bisphosphate aldolase, class II: fda (KKHFBJBL_00493).
Step 6: D-Fructose 1,6-bisphosphate => D-Fructose 6-phosphate. D-Fructose 1,6-bisphosphate + H2O <=> D-Fructose 6-phosphate + Orthophosphate (R00762, EC 3.1.3.11). Catalysed by fructose-1,6-bisphosphatase II / sedoheptulose-1,7-bisphosphatase: glpX (KKHFBJBL_01316).
Step 7: D-Fructose 6-phosphate + D-Glyceraldehyde 3-phosphate <=> D-Erythrose 4-phosphate + D-Xylulose 5-phosphate. Reaction R01067 (tktA), as in step 1 of module M00007.
Step 8: D-Erythrose 4-phosphate + Glycerone phosphate => Sedoheptulose 1,7-bisphosphate. Sedoheptulose 1,7-bisphosphate <=> Glycerone phosphate + D-Erythrose 4-phosphate (R01829, EC 4.1.2.13). Catalysed by fructose-bisphosphate aldolase, class II: fda.
Step 9: From the product of step 7: D-Erythrose 4-phosphate + D-Fructose 6-phosphate <=> Sedoheptulose 7-phosphate + D-Glyceraldehyde 3-phosphate. Reaction R08575 (tal), as in step 2 of module M00007.
Step 10: From the product of step 8: Sedoheptulose 1,7-bisphosphate => Sedoheptulose 7-phosphate. Sedoheptulose 1,7-bisphosphate + H2O <=> Sedoheptulose 7-phosphate + Orthophosphate (R01845, EC 3.1.3.11, 3.1.3.37). Catalysed by fructose-1,6-bisphosphatase II / sedoheptulose-1,7-bisphosphatase: glpX.
Step 11: Sedoheptulose 7-phosphate + D-Glyceraldehyde 3-phosphate <=> D-Ribose 5-phosphate + D-Xylulose 5-phosphate. Reaction R01641 (tktA), as in step 3 of module M00007.
Step 12: D-Ribose 5-phosphate <=> D-Ribulose 5-phosphate. Reaction R01056 (rpiA), as in step 5 of module M00007.
Step 13: From the product of step 11: D-Xylulose 5-phosphate <=> D-Ribulose 5-phosphate. Reaction R01529 (rpe), as in step 4 of module M00007.
Step 14: D-Ribulose 5-phosphate => D-Ribulose 1,5-bisphosphate. Reaction R01523.

Pentose phosphate pathway (Pentose phosphate cycle) (module M00004, partly present)
Step 1: beta-D-Glucose 6-phosphate => D-Glucono-1,5-lactone 6-phosphate. Reaction R02736 (zwf), as in step 1 of module M00008. Alternatively: beta-D-Glucose 6-phosphate + NAD+ <=> D-Glucono-1,5-lactone 6-phosphate + NADH + H+ (R10907, EC 1.1.1.363). Catalysed by glucose-6-phosphate 1-dehydrogenase: zwf.
Step 2: D-Glucono-1,5-lactone 6-phosphate => 6-Phospho-D-gluconate. Reaction R02035 (pgl), as in step 2 of module M00008.
Step 3: 6-Phospho-D-gluconate => D-Ribulose 5-phosphate. Reaction R01528 or R10221.
Step 4: D-Ribulose 5-phosphate <=> D-Xylulose 5-phosphate. Reaction R01529 (rpe), as in step 4 of module M00007.
Step 5: From the product of step 3: D-Ribulose 5-phosphate <=> D-Ribose 5-phosphate. Reaction R01056 (rpiA), as in step 5 of module M00007.
Step 6: D-Ribose 5-phosphate + D-Xylulose 5-phosphate <=> Sedoheptulose 7-phosphate + D-Glyceraldehyde 3-phosphate. Reaction R01641 (tktA), as in step 3 of module M00007.
Step 7: Sedoheptulose 7-phosphate + D-Glyceraldehyde 3-phosphate <=> D-Erythrose 4-phosphate + D-Fructose 6-phosphate. Reaction R08575 (tal), as in step 2 of module M00007.
Step 8: D-Erythrose 4-phosphate + D-Xylulose 5-phosphate <=> D-Fructose 6-phosphate + D-Glyceraldehyde 3-phosphate. Reaction R01067 (tktA), as in step 1 of module M00007.
Step 9: D-Fructose 6-phosphate <=> alpha-D-Glucose 6-phosphate. alpha-D-Glucose 6-phosphate <=> D-Fructose 6-phosphate (R13199, EC 5.3.1.9). Catalysed by glucose-6-phosphate isomerase: pgi (KKHFBJBL_02965).
Step 10: alpha-D-Glucose 6-phosphate <=> beta-D-Glucose 6-phosphate (R02739, EC 5.3.1.9). Catalysed by glucose-6-phosphate isomerase: pgi.

Glycine cleavage system (module M00621, partly present)
Step 1: Glycine + Lipoylprotein <=> [Protein]-S8-aminomethyldihydrolipoyllysine + CO2 (R03425, EC 1.4.4.2). Catalysed by glycine cleavage system P protein (glycine dehydrogenase) subunit 1: gcvPA (KKHFBJBL_01967).
Step 2: [Protein]-S8-aminomethyldihydrolipoyllysine + Tetrahydrofolate <=> Dihydrolipoylprotein + 5,10-Methylenetetrahydrofolate + Ammonia (R04125, EC 2.1.2.10). Catalysed by glycine cleavage system T protein (aminomethyltransferase): gcvT (KKHFBJBL_01969).
Step 3: Dihydrolipoylprotein => Lipoylprotein. Dihydrolipoylprotein + NAD+ <=> Lipoylprotein + NADH + H+ (R03815, EC 1.8.1.4). Catalysed by dihydrolipoyl dehydrogenase: lpdV.
Step 4: From the substrate of step 2: Glycine + Tetrahydrofolate => Ammonia + 5,10-Methylenetetrahydrofolate. Glycine + Tetrahydrofolate + NAD+ <=> 5,10-Methylenetetrahydrofolate + Ammonia + CO2 + NADH + H+ (R01221, EC 1.4.1.27). Catalysed by glycine cleavage system P protein (glycine dehydrogenase) subunit 1: gcvPA; dihydrolipoyl dehydrogenase: lpdV; glycine cleavage system T protein (aminomethyltransferase): gcvT; glycine cleavage system H protein: gcvH (KKHFBJBL_01968).

Serine biosynthesis, glycerate-3P => serine (module M00020, partly present)
Step 1: 3-Phospho-D-glycerate => 3-Phosphonooxypyruvate. 3-Phospho-D-glycerate + NAD+ <=> 3-Phosphonooxypyruvate + NADH + H+ (R01513, EC 1.1.1.95). Catalysed by D-3-phosphoglycerate dehydrogenase / 2-oxoglutarate reductase: ghrB (KKHFBJBL_01092).
Step 2: 3-Phosphonooxypyruvate => O-Phospho-L-serine. O-Phospho-L-serine + 2-Oxoglutarate <=> 3-Phosphonooxypyruvate + L-Glutamate (R04173, EC 2.6.1.52). Catalysed by phosphoserine aminotransferase: serC (KKHFBJBL_00487).
Step 3: O-Phospho-L-serine => L-Serine. Reaction R00582.

Further reactions
* Acetyl-CoA => Malonyl-CoA. ATP + Acetyl-CoA + HCO3- <=> ADP + Orthophosphate + Malonyl-CoA (R00742, EC 6.4.1.2). Catalysed by acetyl-CoA carboxylase, biotin carboxylase subunit: accC (KKHFBJBL_01161); acetyl-CoA carboxylase carboxyl transferase subunit beta: accD (KKHFBJBL_02478); acetyl-CoA carboxylase biotin carboxyl carrier protein: accB (KKHFBJBL_01162).
* 3-Hydroxypropionyl-CoA => Propenoyl-CoA. 3-Hydroxypropionyl-CoA <=> Propenoyl-CoA + H2O (R03045, EC 4.2.1.17). Catalysed by 3-hydroxyacyl-CoA dehydrogenase / enoyl-CoA hydratase / 3-hydroxybutyryl-CoA epimerase: fadJ (KKHFBJBL_02615).
* Crotonoyl-CoA <=> (S)-3-Hydroxybutanoyl-CoA. (S)-3-Hydroxybutanoyl-CoA <=> Crotonoyl-CoA + H2O (R03026, EC 4.2.1.17). Catalysed by 3-hydroxyacyl-CoA dehydrogenase / enoyl-CoA hydratase / 3-hydroxybutyryl-CoA epimerase: fadJ.
* (S)-3-Hydroxybutanoyl-CoA <=> Acetoacetyl-CoA. (S)-3-Hydroxybutanoyl-CoA + NAD+ <=> Acetoacetyl-CoA + NADH + H+ (R01975, EC 1.1.1.35). Catalysed by 3-hydroxyacyl-CoA dehydrogenase / enoyl-CoA hydratase / 3-hydroxybutyryl-CoA epimerase: fadJ.
* Acetoacetyl-CoA <=> Acetyl-CoA. 2 Acetyl-CoA <=> CoA + Acetoacetyl-CoA (R00238, EC 2.3.1.9). Catalysed by acetyl-CoA C-acetyltransferase: KKHFBJBL_00382, fadA_3 (KKHFBJBL_00389), thlA (KKHFBJBL_01131).
* Phosphoenolpyruvate => Oxaloacetate. Orthophosphate + Oxaloacetate <=> H2O + Phosphoenolpyruvate + CO2 (R00345, EC 4.1.1.31). Catalysed by phosphoenolpyruvate carboxylase: ppc (KKHFBJBL_00008).
* (R)-3-Hydroxybutanoyl-CoA <=> Crotonoyl-CoA. (R)-3-Hydroxybutanoyl-CoA <=> Crotonoyl-CoA + H2O (R03027, EC 4.2.1.55). Catalysed by 3-hydroxybutyryl-CoA dehydratase: phaJ (KKHFBJBL_01567).
* (2S)-Ethylmalonyl-CoA <=> (2R)-Ethylmalonyl-CoA (R09979, EC 5.1.99.1). Catalysed by methylmalonyl-CoA/ethylmalonyl-CoA epimerase: epi.
* alpha-D-Glucose => alpha-D-Glucose 6-phosphate. ATP + alpha-D-Glucose <=> ADP + alpha-D-Glucose 6-phosphate (R01786, EC 2.7.1.2). Catalysed by glucokinase: glk (KKHFBJBL_02329).
* Glycine => L-Serine. 5,10-Methylenetetrahydrofolate + Glycine + H2O <=> Tetrahydrofolate + L-Serine (R00945, EC 2.1.2.1). Catalysed by glycine hydroxymethyltransferase: glyA2 (KKHFBJBL_01287).
* Acetate => Acetyl-CoA. ATP + Acetate + CoA <=> AMP + Diphosphate + Acetyl-CoA (R00235, EC 6.2.1.1). Catalysed by acetyl-CoA synthetase: acsA (KKHFBJBL_00575).
* 10-Formyltetrahydrofolate => 5,10-Methenyltetrahydrofolate. 5,10-Methenyltetrahydrofolate + H2O <=> 10-Formyltetrahydrofolate + H+ (R01655, EC 3.5.4.9). Catalysed by methylenetetrahydrofolate dehydrogenase (NADP+) / methenyltetrahydrofolate cyclohydrolase: folD (KKHFBJBL_01859).
* 5,10-Methenyltetrahydrofolate => 5,10-Methylenetetrahydrofolate. 5,10-Methylenetetrahydrofolate + NADP+ <=> 5,10-Methenyltetrahydrofolate + NADPH (R01220, EC 1.5.1.5). Catalysed by methylenetetrahydrofolate dehydrogenase (NADP+) / methenyltetrahydrofolate cyclohydrolase: folD.
* 5,10-Methylenetetrahydrofolate => 5-Methyltetrahydrofolate. 5-Methyltetrahydrofolate + NAD+ <=> 5,10-Methylenetetrahydrofolate + NADH + H+ (R07168, EC 1.5.1.54). Catalysed by methylenetetrahydrofolate reductase (NADH): metF (KKHFBJBL_01897).
* 3-Oxopropanoate => Acetyl-CoA. 3-Oxopropanoate + CoA + NAD+ <=> Acetyl-CoA + CO2 + NADH + H+ (R00705, EC 1.2.1.18, 1.2.1.27). Catalysed by malonate-semialdehyde dehydrogenase (acetylating) / methylmalonate-semialdehyde dehydrogenase: bauC_1 (KKHFBJBL_00792), bauC_2 (KKHFBJBL_02684).
* 3-Oxopropanoate => Acetyl-CoA. 3-Oxopropanoate + CoA + NADP+ <=> Acetyl-CoA + CO2 + NADPH + H+ (R00706, EC 1.2.1.18). Catalysed by malonate-semialdehyde dehydrogenase (acetylating) / methylmalonate-semialdehyde dehydrogenase: bauC_1, bauC_2.
* D-Ribose 5-phosphate <=> 5-Phospho-alpha-D-ribose 1-diphosphate. ATP + D-Ribose 5-phosphate <=> AMP + 5-Phospho-alpha-D-ribose 1-diphosphate (R01049, EC 2.7.6.1). Catalysed by ribose-phosphate pyrophosphokinase: prs (KKHFBJBL_00607).
* (Z)-But-2-ene-1,2,3-tricarboxylate <=> (2S,3R)-3-Hydroxybutane-1,2,3-tricarboxylate. (2S,3R)-3-Hydroxybutane-1,2,3-tricarboxylate <=> (Z)-But-2-ene-1,2,3-tricarboxylate + H2O (R04425, EC 4.2.1.99). Catalysed by aconitate hydratase A / 2-methylisocitrate dehydratase: acnA.
* Pyruvate => Acetyl-CoA. Pyruvate + CoA + NAD+ <=> Acetyl-CoA + CO2 + NADH + H+ (R00209, EC 1.2.1.104). Catalysed by pyruvate dehydrogenase E1 component subunit alpha: acoA (KKHFBJBL_01380); pyruvate dehydrogenase E1 component subunit beta: dxs_1 (KKHFBJBL_01382); dihydrolipoyl dehydrogenase: lpdV; pyruvate dehydrogenase E2 component (dihydrolipoyllysine-residue acetyltransferase): pdhC (KKHFBJBL_01385).
* (S)-3-Hydroxybutanoyl-CoA <=> Acetoacetyl-CoA. (S)-3-Hydroxybutanoyl-CoA + NADP+ <=> Acetoacetyl-CoA + NADPH + H+ (R01976, EC 1.1.1.157). Catalysed by 3-hydroxybutyryl-CoA dehydrogenase: mmgB (KKHFBJBL_02768).
* 2-Oxoglutarate => Succinyl-CoA. 2-Oxoglutarate + CoA + NAD+ <=> Succinyl-CoA + CO2 + NADH + H+ (R08549, EC 1.2.1.105). Catalysed by 2-oxoglutarate dehydrogenase E1 component: sucA; dihydrolipoyl dehydrogenase: lpdV; 2-oxoglutarate dehydrogenase E2 component (dihydrolipoamide succinyltransferase): KKHFBJBL_02778.
* alpha-D-Glucose 6-phosphate <=> beta-D-Fructose 6-phosphate (R02740, EC 5.3.1.9). Catalysed by glucose-6-phosphate isomerase: pgi.
* L-Serine => Ammonia + Pyruvate. L-Serine <=> Pyruvate + Ammonia (R00220, EC 4.3.1.19). Catalysed by threonine dehydratase: ilvA (KKHFBJBL_00241), tdcB (KKHFBJBL_02297), thadh (KKHFBJBL_02711).
* Formaldehyde => Formate. S-(Hydroxymethyl)glutathione + NAD+ <=> S-Formylglutathione + NADH + H+ (R06983, EC 1.1.1.284). Catalysed by S-(hydroxymethyl)glutathione dehydrogenase / alcohol dehydrogenase: flhA_2 (KKHFBJBL_02280).
* Links beta-D-Glucose and D-Glucono-1,5-lactone. beta-D-Glucose + NAD+ <=> D-Glucono-1,5-lactone + NADH + H+ (R01520, EC 1.1.1.47). Catalysed by glucose 1-dehydrogenase: gdhI (KKHFBJBL_00821).
* D-Glucono-1,5-lactone => D-Gluconic acid. D-Glucono-1,5-lactone + H2O <=> D-Gluconic acid (R01519, EC 3.1.1.17). Catalysed by gluconolactonase: vgb_2 (KKHFBJBL_00802).
* Links beta-D-Glucose and D-Glucono-1,5-lactone. beta-D-Glucose + NADP+ <=> D-Glucono-1,5-lactone + NADPH + H+ (R01521, EC 1.1.1.47). Catalysed by glucose 1-dehydrogenase: gdhI.

Modules complete in this genome
* Cysteine biosynthesis, serine => cysteine (M00021)
* Citrate cycle, first carbon oxidation, oxaloacetate => 2-oxoglutarate (M00010)
* Citrate cycle, second carbon oxidation, 2-oxoglutarate => oxaloacetate (M00011)
* Glyoxylate cycle (M00012)
* Glycolysis, core module involving three-carbon compounds (M00002)
* PRPP biosynthesis, ribose-5P => PRPP (M00005)
* Pentose phosphate pathway, non-oxidative phase, fructose-6P => ribose-5P (M00007)
* Entner-Doudoroff pathway, glucose-6P => glyceraldehyde-3P + pyruvate (M00008)
* Propanoyl-CoA metabolism, propanoyl-CoA => succinyl-CoA (M00741)
* CAM (Crassulacean acid metabolism), dark (M00168)
* Pyruvate oxidation, pyruvate => acetyl-CoA (M00307)
* CAM (Crassulacean acid metabolism), light (M00169)
